(5Z)-dodecenoate biosynthesis II in Nostoc punctiforme
Subsystem of Nostoc-punctiforme (paromita98/RECONSTRUCTION-OF-GENOME-SCALE-METABOLIC-MODEL), a genome-scale metabolic model of Nostoc punctiforme. It holds 57 reactions and 9 genes.

reaction | equation | compartment | EC | gene rule | PMID
rxn05324_c0: Dodecanoyl-[acyl-carrier protein]:malonyl-CoA C-acyltransferase(decarboxylating, oxoacyl- and enoyl-reducing) | H+ + NADH + (2E)-Dodecenoyl-[acp] => NAD + Dodecanoyl-ACP | cytosol | 2.3.1.86 | NC_010628_1_2510879_2509419 or NC_010628_1_6814523_6813759 or NC_010628_1_7824676_7826193 | -
rxn05345_c0: dodecanoyl-[acyl-carrier-protein]:malonyl-[acyl-carrier-protein] C-acyltransferase (decarboxylating) | H+ + Dodecanoyl-ACP + Malonyl-acyl-carrierprotein- => CO2 + 3-oxotetradecanoyl-acp + ACP | cytosol | 2.3.1.179, 2.3.1.41 | NC_010628_1_144426_145388 or NC_010628_1_2510879_2509419 or NC_010628_1_2513882_2512920 or NC_010628_1_2515293_2514070 or NC_010628_1_4586763_4587887 or NC_010628_1_5668070_5666844 or NC_010628_1_7824676_7826193 | -
rxn05342_c0: (3R)-3-Hydroxytetradecanoyl-[acyl-carrier-protein]:NADP+ oxidoreductase | NADP + HMA <=> H+ + NADPH + 3-oxotetradecanoyl-acp | cytosol | 2.3.1.86 | NC_010628_1_2510879_2509419 or NC_010628_1_2895651_2896391 or NC_010628_1_7824676_7826193 | -
rxn05329_c0: (3R)-3-Hydroxybutanoyl-[acyl-carrier-protein] hydro-lyase | (R)-3-Hydroxybutanoyl-[acyl-carrier protein] => H2O + But-2-enoyl-[acyl-carrier protein] | cytosol | 4.2.1.59, 4.2.1.58, 4.2.1.60, 4.2.1.61 | - | -
rxn05322_c0: Butyryl-[acyl-carrier protein]:malonyl-CoA C-acyltransferase(decarboxylating, oxoacyl- and enoyl-reducing) | H+ + NADH + But-2-enoyl-[acyl-carrier protein] => NAD + Butyryl-ACP | cytosol | 2.3.1.86 | NC_010628_1_2510879_2509419 or NC_010628_1_6814523_6813759 or NC_010628_1_7824676_7826193 | -
rxn05346_c0: butyryl-[acyl-carrier protein]:malonyl-[acyl-carrier-protein] C-acyltransferase (decarboxylating) | H+ + Butyryl-ACP + Malonyl-acyl-carrierprotein- => CO2 + 3-Oxohexanoyl-[acp] + ACP | cytosol | 2.3.1.179, 2.3.1.41 | NC_010628_1_144426_145388 or NC_010628_1_2510879_2509419 or NC_010628_1_2513882_2512920 or NC_010628_1_2515293_2514070 or NC_010628_1_4586763_4587887 or NC_010628_1_5668070_5666844 or NC_010628_1_7824676_7826193 | -
rxn05337_c0: (3R)-3-Hydroxyhexanoyl-[acyl-carrier-protein]:NADP+ oxidoreductase | NADP + D-3-Hydroxyhexanoyl-[acp] <=> H+ + NADPH + 3-Oxohexanoyl-[acp] | cytosol | 2.3.1.86 | NC_010628_1_2510879_2509419 or NC_010628_1_2895651_2896391 or NC_010628_1_7824676_7826193 | -
rxn07981_c0: 3-hydroxyacyl-[acyl-carrier-protein] dehydratase (n-C4:0) | (R)-3-Hydroxyacyl-[acyl-carrier protein] <=> H2O + But-2-enoyl-[acyl-carrier protein] | cytosol | 4.2.1.59, 4.2.1.58, 4.2.1.60, 4.2.1.61 | - | -
rxn05330_c0: (3R)-3-Hydroxybutanoyl-[acyl-carrier-protein] hydro-lyase | D-3-Hydroxyhexanoyl-[acp] <=> H2O + (2E)-Hexenoyl-[acp] | cytosol | 2.3.1.86 | NC_010628_1_2510879_2509419 or NC_010628_1_7824676_7826193 | -
rxn05326_c0: Hexanoyl-[acyl-carrier protein]:malonyl-CoA C-acyltransferase(decarboxylating, oxoacyl- and enoyl-reducing) | H+ + NADH + (2E)-Hexenoyl-[acp] => NAD + Hexanoyl-ACP | cytosol | 2.3.1.86 | NC_010628_1_2510879_2509419 or NC_010628_1_6814523_6813759 or NC_010628_1_7824676_7826193 | -
rxn05350_c0: hexanoyl-[acyl-carrier protein]:malonyl-[acyl-carrier-protein] C-acyltransferase (decarboxylating) | H+ + Hexanoyl-ACP + Malonyl-acyl-carrierprotein- => CO2 + 3-oxooctanoyl-acp + ACP | cytosol | 2.3.1.179, 2.3.1.41 | NC_010628_1_144426_145388 or NC_010628_1_2510879_2509419 or NC_010628_1_2513882_2512920 or NC_010628_1_2515293_2514070 or NC_010628_1_4586763_4587887 or NC_010628_1_5668070_5666844 or NC_010628_1_7824676_7826193 | -
rxn05341_c0: (3R)-3-Hydroxyoctanoyl-[acyl-carrier-protein]:NADP+ oxidoreductase | NADP + (R)-3-Hydroxyoctanoyl-[acyl-carrier protein] <=> H+ + NADPH + 3-oxooctanoyl-acp | cytosol | 2.3.1.86 | NC_010628_1_2510879_2509419 or NC_010628_1_2895651_2896391 or NC_010628_1_7824676_7826193 | -
rxn05332_c0: (3R)-3-Hydroxypalmitoyl-[acyl-carrier-protein] hydro-lyase | R-3-hydroxypalmitoyl-acyl-carrierprotein- <=> H2O + (2E)-Hexadecenoyl-[acp] | cytosol | 2.3.1.86 | NC_010628_1_2510879_2509419 or NC_010628_1_7824676_7826193 | -
rxn05328_c0: Hexadecanoyl-[acyl-carrier protein]:malonyl-CoA C-acyltransferase(decarboxylating, oxoacyl- and enoyl-reducing) | H+ + NADH + (2E)-Hexadecenoyl-[acp] => NAD + hexadecanoyl-acp | cytosol | 2.3.1.86 | NC_010628_1_2510879_2509419 or NC_010628_1_6814523_6813759 or NC_010628_1_7824676_7826193 | -
rxn08392_c0: trans hexadecenoyl-[acp] reductase | H+ + NADH + (2E)-Hexadecenoyl-[acp] => NAD + Palmitoyl-ACP | cytosol | 1.3.1.9 | NC_010628_1_6814523_6813759 | -
rxn08001_c0: 3-oxoacyl-[acyl-carrier-protein] synthase (n-C18:0) | H+ + Malonyl-acyl-carrierprotein- + Palmitoyl-ACP => CO2 + ACP + 3-Oxooctadecanoyl-[acyl-carrier protein] | cytosol | 2.3.1.179, 2.3.1.41 | NC_010628_1_2515293_2514070 or NC_010628_1_4586763_4587887 or NC_010628_1_5668070_5666844 | -
rxn07992_c0: 3-oxoacyl-[acyl-carrier-protein] reductase (n-C18:0) | H+ + NADPH + 3-Oxooctadecanoyl-[acyl-carrier protein] <=> NADP + R-3-Hydroxyoctadecanoyl-acyl-carrierprotein- | cytosol | 1.1.1.100 | NC_010628_1_2895651_2896391 | -
rxn07979_c0: 3-hydroxyacyl-[acyl-carrier-protein] dehydratase (n-C18:0) | R-3-Hydroxyoctadecanoyl-acyl-carrierprotein- => H2O + trans-octadec-2-enoyl-[acyl-carrier protein] | cytosol | 4.2.1.59, 4.2.1.58, 4.2.1.60, 4.2.1.61 | - | -
rxn05334_c0: (3R)-3-Hydroxybutanoyl-[acyl-carrier-protein] hydro-lyase | (R)-3-Hydroxyoctanoyl-[acyl-carrier protein] => H2O + (2E)-Octenoyl-[acp] | cytosol | 2.3.1.86 | NC_010628_1_2510879_2509419 or NC_010628_1_7824676_7826193 | -
rxn05325_c0: Octanoyl-[acyl-carrier protein]:malonyl-CoA C-acyltransferase(decarboxylating, oxoacyl- and enoyl-reducing) | H+ + NADH + (2E)-Octenoyl-[acp] => NAD + Octanoyl-ACP | cytosol | 2.3.1.86 | NC_010628_1_2510879_2509419 or NC_010628_1_6814523_6813759 or NC_010628_1_7824676_7826193 | -
rxn05343_c0: Octanoyl-[acyl-carrier protein]:malonyl-[acyl-carrier-protein] C-acyltransferase (decarboxylating) | H+ + Octanoyl-ACP + Malonyl-acyl-carrierprotein- => CO2 + 3-oxodecanoyl-acp + ACP | cytosol | 2.3.1.179, 2.3.1.41 | NC_010628_1_144426_145388 or NC_010628_1_2510879_2509419 or NC_010628_1_2513882_2512920 or NC_010628_1_2515293_2514070 or NC_010628_1_4586763_4587887 or NC_010628_1_5668070_5666844 or NC_010628_1_7824676_7826193 | -
rxn05338_c0: (3R)-3-Hydroxydecanoyl-[acyl-carrier-protein]:NADP+ oxidoreductase | H+ + NADPH + 3-oxodecanoyl-acp => NADP + (R)-3-Hydroxydecanoyl-[acyl-carrier protein] | cytosol | 2.3.1.86 | NC_010628_1_2510879_2509419 or NC_010628_1_2895651_2896391 or NC_010628_1_7824676_7826193 | -
rxn05333_c0: (3R)-3-Hydroxybutanoyl-[acyl-carrier-protein] hydro-lyase | (R)-3-Hydroxydecanoyl-[acyl-carrier protein] <=> H2O + (2E)-Decenoyl-[acp] | cytosol | 2.3.1.86 | NC_010628_1_2510879_2509419 or NC_010628_1_7824676_7826193 | -
rxn05327_c0: Decanoyl-[acyl-carrier protein]:malonyl-CoA C-acyltransferase(decarboxylating, oxoacyl- and enoyl-reducing) | H+ + NADH + (2E)-Decenoyl-[acp] => NAD + Decanoyl-ACP | cytosol | 2.3.1.86 | NC_010628_1_2510879_2509419 or NC_010628_1_6814523_6813759 or NC_010628_1_7824676_7826193 | -
rxn05348_c0: Decanoyl-[acyl-carrier protein]:malonyl-[acyl-carrier-protein] C-acyltransferase (decarboxylating) | H+ + Decanoyl-ACP + Malonyl-acyl-carrierprotein- => CO2 + 3-oxododecanoyl-acp + ACP | cytosol | 2.3.1.179, 2.3.1.41 | NC_010628_1_144426_145388 or NC_010628_1_2510879_2509419 or NC_010628_1_2513882_2512920 or NC_010628_1_2515293_2514070 or NC_010628_1_4586763_4587887 or NC_010628_1_5668070_5666844 or NC_010628_1_7824676_7826193 | -
rxn05340_c0: (3R)-3-Hydroxydodecanoyl-[acyl-carrier-protein]:NADP+ oxidoreductase | NADP + D-3-Hydroxydodecanoyl-[acp] <=> H+ + NADPH + 3-oxododecanoyl-acp | cytosol | 2.3.1.86 | NC_010628_1_2510879_2509419 or NC_010628_1_2895651_2896391 or NC_010628_1_7824676_7826193 | -
rxn05335_c0: (3R)-3-Hydroxypalmitoyl-[acyl-carrier-protein] hydro-lyase | HMA <=> H2O + (2E)-Tetradecenoyl-[acp] | cytosol | 2.3.1.86 | NC_010628_1_2510879_2509419 or NC_010628_1_7824676_7826193 | -
rxn05323_c0: Tetradecanoyl-[acyl-carrier protein]:malonyl-CoA C-acyltransferase(decarboxylating, oxoacyl- and enoyl-reducing) | H+ + NADH + (2E)-Tetradecenoyl-[acp] => NAD + Myristoyl-ACP | cytosol | 2.3.1.86 | NC_010628_1_2510879_2509419 or NC_010628_1_6814523_6813759 or NC_010628_1_7824676_7826193 | -
rxn05344_c0: Tetradecanoyl-[acyl-carrier protein]:malonyl-[acyl-carrier-protein] C-acyltransferase (decarboxylating) | H+ + Myristoyl-ACP + Malonyl-acyl-carrierprotein- => CO2 + 3-oxohexadecanoyl-acp + ACP | cytosol | 2.3.1.179, 2.3.1.41 | NC_010628_1_144426_145388 or NC_010628_1_2510879_2509419 or NC_010628_1_2513882_2512920 or NC_010628_1_2515293_2514070 or NC_010628_1_4586763_4587887 or NC_010628_1_5668070_5666844 or NC_010628_1_7824676_7826193 | -
rxn05336_c0: (3R)-3-Hydroxypalmitoyl-[acyl-carrier-protein]:NADP+ oxidoreductase | NADP + R-3-hydroxypalmitoyl-acyl-carrierprotein- <=> H+ + NADPH + 3-oxohexadecanoyl-acp | cytosol | 2.3.1.86 | NC_010628_1_2510879_2509419 or NC_010628_1_2895651_2896391 or NC_010628_1_7824676_7826193 | -
rxn05339_c0: (3R)-3-Hydroxybutanoyl-[acyl-carrier protein]:NADP+ oxidoreductase | NADP + (R)-3-Hydroxybutanoyl-[acyl-carrier protein] <=> H+ + NADPH + Acetoacetyl-ACP | cytosol | 2.3.1.86 | NC_010628_1_2510879_2509419 or NC_010628_1_2895651_2896391 or NC_010628_1_7824676_7826193 | -
rxn05994_c0: acyl-[acyl-carrier-protein]:NAD+ oxidoreductase | H+ + NADH + trans-2,3-Dehydroacyl-[acyl-carrier protein] => NAD + Acyl-[acyl-carrier protein] | cytosol | 1.3.1.9 | NC_010628_1_6814523_6813759 | -
rxn06698_c0: (3R)-3-Hydroxypalmitoyl-[acyl-carrier protein] hydro-lyase | R-3-hydroxypalmitoyl-acyl-carrierprotein- <=> H2O + 2-Hexadecenoyl-[acyl-carrier protein] | cytosol | 4.2.1.59, 4.2.1.58, 4.2.1.60, 4.2.1.61 | - | -
rxn07579_c0: rxn07579 | H+ + NADH + (2E)-Octadecenoyl-[acp] => NAD + Stearoyl-[acyl-carrier protein] | cytosol | 1.3.1.9 | NC_010628_1_6814523_6813759 | -
rxn07997_c0: 3-oxoacyl-[acyl-carrier-protein] synthase (n-C12:1) | H+ + Malonyl-acyl-carrierprotein- + cis-dec-3-enoyl-[acyl-carrier protein] => CO2 + ACP + 3-oxo-cis-dodec-5-enoyl-[acyl-carrier protein] | cytosol | 2.3.1.179, 2.3.1.41 | NC_010628_1_2515293_2514070 or NC_010628_1_4586763_4587887 or NC_010628_1_5668070_5666844 | -
rxn07987_c0: 3-oxoacyl-[acyl-carrier-protein] reductase (n-C12:1) | H+ + NADPH + 3-oxo-cis-dodec-5-enoyl-[acyl-carrier protein] <=> NADP + (R)-3-hydroxy-cis-dodec-5-enoyl-[acyl-carrier protein] | cytosol | 1.1.1.100 | NC_010628_1_2895651_2896391 | -
rxn07976_c0: 3-hydroxyacyl-[acyl-carrier-protein] dehydratase (n-C12:1) | (R)-3-hydroxy-cis-dodec-5-enoyl-[acyl-carrier protein] => H2O + trans-3-cis-5-dodecenoyl-[acyl-carrier protein] | cytosol | 4.2.1.59, 4.2.1.58, 4.2.1.60, 4.2.1.61 | - | -
rxn08386_c0: enoyl-[acyl-carrier-protein] reductase (NADH) (n-C12:1) | H+ + NADH + trans-3-cis-5-dodecenoyl-[acyl-carrier protein] <=> NAD + cis-dodec-5-enoyl-[acyl-carrier protein] | cytosol | 1.3.1.9 | NC_010628_1_6814523_6813759 | -
rxn07998_c0: 3-oxoacyl-[acyl-carrier-protein] synthase (n-C14:1) | H+ + Malonyl-acyl-carrierprotein- + cis-dodec-5-enoyl-[acyl-carrier protein] => CO2 + ACP + 3-oxo-cis-myristol-7-eoyl-[acyl-carrier protein] | cytosol | 2.3.1.179, 2.3.1.41 | NC_010628_1_2515293_2514070 or NC_010628_1_4586763_4587887 or NC_010628_1_5668070_5666844 | -
rxn07989_c0: 3-oxoacyl-[acyl-carrier-protein] reductase (n-C14:1) | H+ + NADPH + 3-oxo-cis-myristol-7-eoyl-[acyl-carrier protein] <=> NADP + (R)-3-hydroxy-cis-myristol-7-eoyl-[acyl-carrier protein] | cytosol | 1.1.1.100 | NC_010628_1_2895651_2896391 | -
rxn07977_c0: 3-hydroxyacyl-[acyl-carrier-protein] dehydratase (n-C14:1) | (R)-3-hydroxy-cis-myristol-7-eoyl-[acyl-carrier protein] => H2O + trans-3-cis-7-myristoleoyl-[acyl-carrier protein] | cytosol | 4.2.1.59, 4.2.1.58, 4.2.1.60, 4.2.1.61 | - | -
rxn08390_c0: enoyl-[acyl-carrier-protein] reductase (NADH) (n-C14:1) | H+ + NADH + trans-3-cis-7-myristoleoyl-[acyl-carrier protein] <=> NAD + Tetradecenoyl-ACP | cytosol | 1.3.1.9 | NC_010628_1_6814523_6813759 | -
rxn08000_c0: 3-oxoacyl-[acyl-carrier-protein] synthase (n-C16:1) | H+ + Malonyl-acyl-carrierprotein- + Tetradecenoyl-ACP => CO2 + ACP + 3-oxo-cis-palm-9-eoyl-[acyl-carrier protein] | cytosol | 2.3.1.179, 2.3.1.41 | NC_010628_1_2515293_2514070 or NC_010628_1_4586763_4587887 or NC_010628_1_5668070_5666844 | -
rxn07991_c0: 3-oxoacyl-[acyl-carrier-protein] reductase (n-C16:1) | H+ + NADPH + 3-oxo-cis-palm-9-eoyl-[acyl-carrier protein] <=> NADP + (R)-3-hydroxy-cis-palm-9-eoyl-[acyl-carrier protein] | cytosol | 1.1.1.100 | NC_010628_1_2895651_2896391 | -
rxn07978_c0: 3-hydroxyacyl-[acyl-carrier-protein] dehydratase (n-C16:1) | (R)-3-hydroxy-cis-palm-9-eoyl-[acyl-carrier protein] => H2O + trans-3-cis-9-palmitoleoyl-[acyl-carrier protein] | cytosol | 4.2.1.59, 4.2.1.58, 4.2.1.60, 4.2.1.61 | - | -
rxn08394_c0: enoyl-[acyl-carrier-protein] reductase (NADH) (n-C16:1) | H+ + NADH + trans-3-cis-9-palmitoleoyl-[acyl-carrier protein] <=> NAD + Hexadecenoyl-ACP | cytosol | 1.3.1.9 | NC_010628_1_6814523_6813759 | -
rxn08002_c0: 3-oxoacyl-[acyl-carrier-protein] synthase (n-C18:1) | H+ + Malonyl-acyl-carrierprotein- + Hexadecenoyl-ACP => CO2 + ACP + 3-oxo-cis-vacc-11-enoyl-[acyl-carrier protein] | cytosol | 2.3.1.179, 2.3.1.41 | NC_010628_1_2515293_2514070 or NC_010628_1_4586763_4587887 or NC_010628_1_5668070_5666844 | -
rxn07993_c0: 3-oxoacyl-[acyl-carrier-protein] reductase (n-C18:1) | H+ + NADPH + 3-oxo-cis-vacc-11-enoyl-[acyl-carrier protein] <=> NADP + (R)-3-hydroxy-cis-vacc-11-enoyl-[acyl-carrier protein] | cytosol | 1.1.1.100 | NC_010628_1_2895651_2896391 | -
rxn07980_c0: 3-hydroxyacyl-[acyl-carrier-protein] dehydratase (n-C18:1) | (R)-3-hydroxy-cis-vacc-11-enoyl-[acyl-carrier protein] => H2O + trans-3-cis-11-vacceoyl-[acyl-carrier protein] | cytosol | 4.2.1.59, 4.2.1.58, 4.2.1.60, 4.2.1.61 | - | -
rxn08398_c0: enoyl-[acyl-carrier-protein] reductase (NADH) (n-C18:1) | H+ + NADH + trans-3-cis-11-vacceoyl-[acyl-carrier protein] <=> NAD + Octadecenoyl-ACP | cytosol | 1.3.1.9 | NC_010628_1_6814523_6813759 | -
rxn13667_c0: b-ketoacyl synthetase (Iso-C14:0) | 12 H+ + 8 NADPH + 4 Malonyl-acyl-carrierprotein- + Iso-C6:0 ACP => 4 H2O + 4 CO2 + 8 NADP + 4 ACP + Iso-C14:0 ACP | cytosol | 2.3.1.179, 2.3.1.41 | NC_010628_1_2515293_2514070 or NC_010628_1_4586763_4587887 or NC_010628_1_5668070_5666844 | -
rxn13668_c0: b-ketoacyl synthetase (Iso-C15:0) | 12 H+ + 8 NADPH + 4 Malonyl-acyl-carrierprotein- + Iso-C7:0 ACP => 4 H2O + 4 CO2 + 8 NADP + 4 ACP + iso-C15:0 ACP | cytosol | 2.3.1.179, 2.3.1.41 | NC_010628_1_2515293_2514070 or NC_010628_1_4586763_4587887 or NC_010628_1_5668070_5666844 | -
rxn13669_c0: b-ketoacyl synthetase (C15:0) | 15 H+ + 10 NADPH + 5 Malonyl-acyl-carrierprotein- + Fatty Acid (n-C5:0 ACP) => 5 H2O + 5 CO2 + 10 NADP + 5 ACP + pentadecanoyl-ACP (n-C15:0ACP) | cytosol | 2.3.1.179, 2.3.1.41 | NC_010628_1_2515293_2514070 or NC_010628_1_4586763_4587887 or NC_010628_1_5668070_5666844 | -
rxn13671_c0: b-ketoacyl synthetase (Iso-C16:0) | 15 H+ + 10 NADPH + 5 Malonyl-acyl-carrierprotein- + Iso-C6:0 ACP => 5 H2O + 5 CO2 + 10 NADP + 5 ACP + Iso-C16:0 ACP | cytosol | 2.3.1.179, 2.3.1.41 | NC_010628_1_2515293_2514070 or NC_010628_1_4586763_4587887 or NC_010628_1_5668070_5666844 | -
rxn13673_c0: b-ketoacyl synthetase (C17:0) | 18 H+ + 12 NADPH + 6 Malonyl-acyl-carrierprotein- + Fatty Acid (n-C5:0 ACP) => 6 H2O + 6 CO2 + 12 NADP + 6 ACP + heptadecanoyl-ACP (n-C17:0ACP) | cytosol | 2.3.1.179, 2.3.1.41 | NC_010628_1_2515293_2514070 or NC_010628_1_4586763_4587887 or NC_010628_1_5668070_5666844 | -
rxn27984_c0: MALONYL-ACPDECARBOX-RXN | H+ + Malonyl-acyl-carrierprotein- => CO2 + Acetyl-ACP | cytosol | 2.3.1.179, 2.3.1.41 | NC_010628_1_2515293_2514070 or NC_010628_1_4586763_4587887 or NC_010628_1_5668070_5666844 | -
rxn05347_c0: Acyl-[acyl-carrier-protein]:malonyl-[acyl-carrier-protein] C-acyltransferase (decarboxylating) | H+ + Malonyl-acyl-carrierprotein- + Acetyl-ACP => CO2 + Acetoacetyl-ACP + ACP | cytosol | 2.3.1.179, 2.3.1.41 | NC_010628_1_144426_145388 or NC_010628_1_2510879_2509419 or NC_010628_1_2513882_2512920 or NC_010628_1_2515293_2514070 or NC_010628_1_4586763_4587887 or NC_010628_1_5668070_5666844 or NC_010628_1_7824676_7826193 | -

Genes: NC_010628_1_2510879_2509419, NC_010628_1_6814523_6813759, NC_010628_1_7824676_7826193, NC_010628_1_2895651_2896391, NC_010628_1_144426_145388, NC_010628_1_2513882_2512920, NC_010628_1_2515293_2514070, NC_010628_1_4586763_4587887, NC_010628_1_5668070_5666844